Model Exported from COBRA Toolbox (emilpaulitz/PCM): MetaCyc:pyrimidine deoxyribonucleotide phosphorylation
Organism: an organism or community that the file does not name
4 reactions and 1 gene.

reaction | equation | compartment | EC | gene rule | PMID
R02093: ATP:dTDP phosphotransferase | Adenosine 5-triphosphate + H+, proton + dTDP => Adenosine 5-diphosphate + dTTP | chloroplast | - | ATAre_6_5G61300 | -
R02093_REV: ATP:dTDP phosphotransferase (reversible) | Adenosine 5-diphosphate + dTTP => Adenosine 5-triphosphate + H+, proton + dTDP | chloroplast | - | ATAre_6_5G61300 | -
R02326: ATP:dCDP phosphotransferase | Adenosine 5-triphosphate + H+, proton + dCDP => Adenosine 5-diphosphate + dCTP | chloroplast | - | ATAre_6_5G61300 | -
R02326_REV: ATP:dCDP phosphotransferase (reversible) | Adenosine 5-diphosphate + dCTP => Adenosine 5-triphosphate + H+, proton + dCDP | chloroplast | - | ATAre_6_5G61300 | -